Glycolysis/gluconeogenesis in Anaerostipes hadrus DSM 3319
Subsystem of AGORA2 Anaerostipes hadrus DSM 3319, a genome-scale metabolic model of Anaerostipes hadrus DSM 3319, version 2.01. It holds 30 reactions and 46 genes.

- Water + Salicin 6-phosphate -> 2-(Hydroxymethyl)phenol + D-Glucose 6-phosphate in the cytosol. 6-phospho-beta-glucosidase (EC 3.2.1.86), encoded by g.32259.CDS.2704 or g.32259.CDS.2583.
- D-Glucose 6-phosphate <-> beta-D-glucose 6-phosphate in the cytosol. alpha-D-Glucose 6-phosphate ketol-isomerase (EC 5.3.1.9), encoded by g.32259.CDS.339.
- beta-D-glucose 6-phosphate <-> D-Fructose 6-phosphate in the cytosol. beta-D-Glucose 6-phosphate ketol-isomerase (EC 5.3.1.9), encoded by g.32259.CDS.339.
- ATP + D-Fructose 6-phosphate -> ADP + D-Fructose 1,6-bisphosphate + proton in the cytosol. Phosphofructokinase (EC 2.7.1.11), encoded by 649757.3.2623_22.peg or 649757.3.61_22.peg or 649757.3.97_22.peg.
- D-Fructose 1,6-bisphosphate <-> Dihydroxyacetone phosphate + Glyceraldehyde 3-phosphate in the cytosol. Fructose-Bisphosphate Aldolase (EC 4.1.2.13), encoded by 649757.3.1467_5.peg or 649757.3.1468_5.peg or 649757.3.2080_5.peg or 649757.3.209_5.peg or 649757.3.2257_5.peg or 649757.3.2626_5.peg or 649757.3.620_5.peg or 649757.3.712_5.peg.
- Dihydroxyacetone phosphate <-> Glyceraldehyde 3-phosphate in the cytosol. Triose-Phosphate Isomerase (EC 5.3.1.1), encoded by 649757.3.1470_45.peg or 649757.3.564_45.peg.
- Glyceraldehyde 3-phosphate + Nicotinamide adenine dinucleotide + hydrogenphosphate <-> 3-Phospho-D-glyceroyl phosphate + proton + Nicotinamide adenine dinucleotide - reduced in the cytosol. Glyceraldehyde-3-Phosphate Dehydrogenase (EC 1.2.1.12, 1.2.1.59), encoded by 649757.3.566_11.peg.
- 3-Phospho-D-glyceroyl phosphate + Water -> 3-Phospho-D-glycerate + proton + hydrogenphosphate in the cytosol. Acylphosphatase (EC 3.6.1.7), encoded by g.32259.CDS.53.
- 3-Phospho-D-glycerate + ATP <-> 3-Phospho-D-glyceroyl phosphate + ADP in the cytosol. Phosphoglycerate Kinase (EC 2.7.2.3), encoded by 649757.3.565_30.peg.
- D-Glycerate 2-phosphate <-> 3-Phospho-D-glycerate in the cytosol. Phosphoglycerate Mutase (EC 5.4.2.1, 5.4.2.11, 5.4.2.12), no gene assigned.
- D-Fructose 1,6-bisphosphate + Water -> D-Fructose 6-phosphate + hydrogenphosphate in the cytosol. Fructose-Bisphosphatase (EC 3.1.3.11), encoded by 649757.3.448_9.peg.
- D-Glucose 6-phosphate <-> D-Fructose 6-phosphate in the cytosol. Glucose-6-Phosphate Isomerase (EC 5.3.1.9), encoded by 649757.3.1678_28.peg or 649757.3.67_27.peg.
- beta D-Glucose 1-phosphate <-> beta-D-glucose 6-phosphate in the cytosol. phosphoglucomutase (EC 5.4.2.2), encoded by g.32259.CDS.385.
- Water + Salicin 6-phosphate -> 2-(Hydroxymethyl)phenol + beta-D-glucose 6-phosphate in the cytosol. Salicin 6 phosphate glucohydrolase (EC 3.2.1.86), encoded by g.32259.CDS.2704 or g.32259.CDS.2583.
- Arbutin 6-phosphate + Water -> D-Glucose 6-phosphate + Hydroquinone in the cytosol. Arbutin 6-phosphate glucohydrolase (EC 3.2.1.86), encoded by g.32259.CDS.2704 or g.32259.CDS.2583.
- Arbutin 6-phosphate + Water -> beta-D-glucose 6-phosphate + Hydroquinone in the cytosol. Arbutin 6-phosphate glucohydrolase (EC 3.2.1.86), encoded by g.32259.CDS.2704 or g.32259.CDS.2583.
- Ethanol + Nicotinamide adenine dinucleotide <-> Acetaldehyde + proton + Nicotinamide adenine dinucleotide - reduced in the cytosol. alcohol dehydrogenase (ethanol) (EC 1.1.1.1, 1.1.1.71), encoded by g.32259.CDS.2173.
- Acetaldehyde + Water + Nicotinamide adenine dinucleotide -> Acetate + 2 proton + Nicotinamide adenine dinucleotide - reduced in the cytosol. Aldehyde Dehydrogenase (Acetaldehyde, NAD) (EC 1.2.1.3, 1.2.1.5), encoded by g.32259.CDS.130.
- 6-Phospho-beta-D-glucosyl-(1,4)-D-glucose + Water -> D-Glucose 6-phosphate + D-glucose in the cytosol. 6-phospho-beta-glucosidase (EC 3.2.1.86), encoded by g.32259.CDS.2704 or g.32259.CDS.2583.
- beta D-glucose <-> D-glucose in the cytosol. aldose 1-epimerase (glucose), reversible (EC 5.1.3.3), encoded by g.32259.CDS.2035 or g.32259.CDS.2080 or g.32259.CDS.2639.
- ATP + D-glucose -> ADP + D-Glucose 6-phosphate + proton in the cytosol. Hexokinase (D-Glucose:ATP) (EC 2.7.1.1, 2.7.1.2), encoded by 649757.3.peg.73.
- D-Glycerate 2-phosphate <-> Water + Phosphoenolpyruvate in the cytosol. Enolase (EC 4.2.1.11), encoded by 649757.3.1412_3.peg or 649757.3.1608_3.peg.
- ADP + proton + Phosphoenolpyruvate -> ATP + Pyruvate in the cytosol. Pyruvate Kinase (EC 2.7.1.40), encoded by 649757.3.2640_36.peg or 649757.3.427_36.peg.
- L-lactate + Nicotinamide adenine dinucleotide <-> proton + Nicotinamide adenine dinucleotide - reduced + Pyruvate in the cytosol. L-Lactate Dehydrogenase (EC 1.1.1.27), encoded by g.32259.CDS.2658 or g.32259.CDS.2659.
- ATP + hydrogenphosphate + Pyruvate -> AMP + proton + Phosphoenolpyruvate + Diphosphate in the cytosol. Pyruvate,phosphate dikinase. (EC 2.7.9.1), encoded by g.32259.CDS.2499.
- ATP + D-Fructose 1-phosphate -> ADP + D-Fructose 1,6-bisphosphate + proton in the cytosol. fructose-1-phosphate kinase (EC 2.7.1.56), encoded by 649757.3.peg.1244 or 649757.3.peg.510.
- ATP + D-Glucose 1-phosphate + proton -> ADP alpha-D-glucoside(2-) + Diphosphate in the cytosol. glucose-1-phosphate adenylyltransferase (EC 2.7.7.27), encoded by g.32259.CDS.66 and g.32259.CDS.547.
- ATP + beta D-glucose -> ADP + beta-D-glucose 6-phosphate + proton in the cytosol. ATPD-glucose 6-phosphotransferase (EC 2.7.1.1), encoded by g.32259.CDS.490.
- ATP + D-Tagatose 6-phosphate -> ADP + proton + D-Tagatose 1,6-biphosphate in the cytosol. Phosphofructokinase (EC 2.7.1.11), encoded by (g.32259.CDS.2146 or g.32259.CDS.100 or g.32259.CDS.9) or (unknown gene and (g.32259.CDS.1809 or g.32259.CDS.970)).
- D-Glyceraldehyde + Water + Nicotinamide adenine dinucleotide <-> D-glycerate + 2 proton + Nicotinamide adenine dinucleotide - reduced in the cytosol. D-Glyceraldehyde:NAD+ Oxidoreductase Ec:1.2.1.3, encoded by g.32259.CDS.130.